One subsystem of yeast_test (molecular-systems-biology/thermo-flux), a genome-scale metabolic model of an organism or community that the file does not name: 14 reactions.
The model file names no subsystems; reactions are grouped by the subsystem or pathway that their identifiers have in BiGG, VMH, KEGG or MetaCyc, so a group may be only a fragment of its pathway.

1. Aspartate kinase, EC 2.7.2.4
   asp-L + ATP C10H12N5O13P3 ⇌ 4-Phospho-L-aspartate + ADP C10H12N5O10P2  (cytosol)

2. Aspartate-semialdehyde dehydrogenase, EC 1.2.1.11
   4-Phospho-L-aspartate + NADPH ⇌ L-Aspartate 4-semialdehyde + NADP+ + Phosphate  (cytosol)

3. Homoserine dehydrogenase (NADPH), EC 1.1.1.3
   L-Aspartate 4-semialdehyde + NADPH ⇌ hom-L + NADP+  (cytosol)

4. Homoserine kinase, EC 2.7.1.39
   ATP C10H12N5O13P3 + hom-L ⇌ ADP C10H12N5O10P2 + O-Phospho-L-homoserine  (cytosol)

5. Threonine synthase, EC 4.2.3.1
   H2O + O-Phospho-L-homoserine ⇌ Phosphate + thr-L  (cytosol)

6. Threonine aldolase, EC 4.1.2.48, 4.1.2.5
   Acetaldehyde + Glycine ⇌ thr-L  (cytosol)

7. 2 methylcitrate dehydratase  mitochondrial
   2 Hydroxybutane 1 2 4 tricarboxylate C7H7O7 ⇌ But 1 ene 1 2 4 tricarboxylate C7H5O6 + H2O  (mitochondrion)

8. Homoacontinate hydratase  mitochondrial, EC 4.2.1.114, 4.2.1.36
   But 1 ene 1 2 4 tricarboxylate C7H5O6 + H2O ⇌ Homoisocitrate C7H7O7  (mitochondrion)

9. Homoisocitrate dehydrogenase, EC 1.1.1.155, 1.1.1.286, 1.1.1.87
   Homoisocitrate C7H7O7 + NAD+ ⇌ NADH + Oxaloglutarate C7H5O7  (mitochondrion)

10. Non enzymatic reaction, EC 1.1.1.286, 1.1.1.87
   H2O + Oxaloglutarate C7H5O7 ⇌ aka + Bicarbonate  (mitochondrion)

11. L aminoadipate semialdehyde dehydrogenase  NADPH, EC 1.2.1.95, 1.2.1.
   ATP C10H12N5O13P3 + L 2 Aminoadipate C6H10NO4 + NADPH ⇌ AMP C10H12N5O7P + L 2 Aminoadipate 6 semialdehyde C6H11NO3 + NADP+ + Diphosphate  (cytosol)

12. Saccharopine dehydrogenase  NADP  L glutamate forming, EC 1.5.1.10, 1.5.1.9
   glu-L + L 2 Aminoadipate 6 semialdehyde C6H11NO3 + NADPH ⇌ H2O + NADP+ + saccrp-L  (cytosol)

13. Saccharopine dehydrogenase  NAD  L lysine forming, EC 1.5.1.7
   H2O + NAD+ + saccrp-L ⇌ 2-Oxoglutarate + lys-L + NADH  (cytosol)

14. L threonine deaminase  mitochondrial, EC 4.3.1.19
   thr-L ⇌ 2-Oxobutanoate + Ammonia  (mitochondrion)

Subsystem: Threonine and Lysine Metabolism